Cardiolipin Biosynthesis CL(8:0/8:0/23:0/25:0) (SMP0346138)

Organism: Mus musculus
Category: Metabolite Pathway / Metabolic

Summary
Cardiolipin (CL) is an important component of the inner mitochondrial membrane where it constitutes about 20% of the total lipid composition. It is essential for the optimal function of numerous enzymes that are involved in mitochondrial energy metabolism (Wikipedia). Cardiolipin biosynthesis occurs mainly in the mitochondria, but there also exists an alternative synthesis route for CDP-diacylglycerol that takes place in the endoplasmic reticulum. This second route may supplement this pathway. All membrane-localized enzymes are coloured dark green in the image. First, dihydroxyacetone phosphate (or glycerone phosphate) from glycolysis is used by the cytosolic enzyme glycerol-3-phosphate dehydrogenase [NAD(+)] to synthesize sn-glycerol 3-phosphate. Second, the mitochondrial outer membrane enzyme glycerol-3-phosphate acyltransferase esterifies an acyl-group to the sn-1 position of sn-glycerol 3-phosphate to form 1-acyl-sn-glycerol 3-phosphate (lysophosphatidic acid or LPA). Third, the enzyme 1-acyl-sn-glycerol-3-phosphate acyltransferase converts LPA into phosphatidic acid (PA or 1,2-diacyl-sn-glycerol 3-phosphate) by esterifying an acyl-group to the sn-2 position of the glycerol backbone. PA is then transferred to the inner mitochondrial membrane to continue cardiolipin synthesis. Fourth, magnesium-dependent phosphatidate cytidylyltransferase catalyzes the conversion of PA into CDP-diacylglycerol. Fifth, CDP-diacylglycerol--glycerol-3-phosphate 3-phosphatidyltransferase synthesizes phosphatidylglycerophosphate (PGP). Sixth, phosphatidylglycerophosphatase and protein-tyrosine phosphatase dephosphorylates PGP to form phosphatidylglycerol (PG). Last, cardiolipin synthase catalyzes the synthesis of cardiolipin by transferring a phosphatidyl group from a second CDP-diacylglycerol to PG. It requires a divalent metal cation cofactor.

References
PMID 3027100, PMID 3755721, PMID 3015943, PMID 1721057, PMID 16682971, PMID 16141072